One subsystem of sma_target_model_sco_complete (kaist-sbml/gem), a genome-scale metabolic model of an organism or community that the file does not name: 6 reactions and 10 genes.

1. 3-sn-phosphatidate phosphohydrolase
   sphingosine 1-phosphate + H2O ⇌ Phosphate + sphingosine(1+)  (cytoplasm)
   Genes: SAP1_RS09945 or SAP1_RS38560

2. Acylneuraminyl hydrolase
   GM4 + H2O ⇌ Galactosylceramide + N-acetylneuraminate + H+  (cytoplasm)
   Genes: SAP1_RS29010 or SAP1_RS09750 or SAP1_RS30660

3. Digalactosylceramide galactohydrolase
   D-Galactose + Galactosylceramide ⇌ H2O + digalactosylceramide  (cytoplasm)
   Genes: SAP1_RS07870 or SAP1_RS08725 or SAP1_RS05935 or SAP1_RS37435

4. 3-sn-phosphatidate phosphohydrolase
   (2S,3R)-2-azaniumyl-3-hydroxyoctadecyl phosphate + H2O ⇌ Phosphate + sphinganine  (cytoplasm)
   Genes: SAP1_RS09945 or SAP1_RS38560

5. 3-sn-phosphatidate phosphohydrolase
   N-acylsphingosine 1-phosphate + H2O ⇌ Phosphate + N-Acylsphingosine  (cytoplasm)
   Genes: SAP1_RS09945 or SAP1_RS38560

6. beta-D-Galactosyl-1,4-beta-D-glucosylceramide galactohydrolase
   H2O + beta-D-Galactosyl-(1->4)-beta-D-glucosyl-(1<->1)-ceramide ⇌ D-Galactose + beta-D-Glucosyl-(1<->1)-ceramide  (cytoplasm)
   Genes: SAP1_RS05390

Subsystem: Sphingolipid metabolism